Iron uptake and metabolism in an organism or community that the file does not name
Subsystem of SRR9220106.asm1 (Gibbons-Lab/2021_microbiome_course_data), a genome-scale metabolic model of an organism or community that the file does not name. It holds 7 reactions and 9 genes.
The model file names no subsystems; reactions are grouped by the subsystem or pathway that their identifiers have in BiGG, VMH, KEGG or MetaCyc, so a group may be only a fragment of its pathway.

- ATP [cytosol] + Fe(III)dicitrate [periplasm] + H2O [cytosol] → ADP [cytosol] + Fe(III)dicitrate [cytosol] + H+ [cytosol] + Phosphate [cytosol]. Iron transport from ferric dicitrate via ABC system  periplasm, encoded by k141_183_42 or (k141_183_197 and k141_685_2).
- 2 Citrate + Iron (Fe3+) ⇌ Fe(III)dicitrate in the cytosol. Ferric dicitrate chelation, spontaneous (no gene).
- 2 Fe(III)dicitrate + Reduced FMN → 4 Citrate + 2 Fe2+ + FMN C17H19N4O9P + 2 H+ in the cytosol. Ferric dicitrate reductase  fmn, encoded by k141_599_74.
- Ferrypyoverdine P putida KT2440 specific [extracellular space] + H+ [periplasm] → Ferrypyoverdine P putida KT2440 specific [periplasm] + H+ [cytosol]. Ferrypioverdine  Pputida specific  Ton dependent transport, encoded by k141_141_94 and k141_234_259 and k141_234_260.
- 2 Ferrypyoverdine P putida KT2440 specific + Reduced pyrroloquinoline-quinone ⇌ 2 Fe2+ + 2 H+ + Pyrroloquinoline-quinone + 2 Pyoverdine P putida specific in the periplasm. Ferrypyoverdine  dissociation reduction  Pputida specific, no gene assigned.
- ATP [cytosol] + H2O [cytosol] + Pyoverdine P putida specific [periplasm] → ADP [cytosol] + H+ [cytosol] + Phosphate [cytosol] + Pyoverdine P putida specific [extracellular space]. Pyoverdine export system, encoded by k141_201_1 and k141_590_865.
- Iron (Fe3+) + Pyoverdine P putida specific ⇌ Ferrypyoverdine P putida KT2440 specific in the extracellular space. Ferripyoverdine complex formation  P putida KT2440 specific, spontaneous (no gene).